One subsystem of Phenylobacterium-zucineum (paromita98/RECONSTRUCTION-OF-GENOME-SCALE-METABOLIC-MODEL), a genome-scale metabolic model of Phenylobacterium zucineum: 5 reactions and 1 gene.

- L-Serine → Pyruvate + NH3 in the cytosol. L-serine ammonia-lyase (EC 4.3.1.17, 4.2.1.13), no gene assigned. KEGG R00220, R00223; MetaNetX MNXR104339.
- L-Serine ⇌ H2O + Dehydroalanine in the cytosol. L-Serine hydro-lyase (deaminating) (EC 4.3.1.17, 4.2.1.13), no gene assigned. KEGG R00590; MetaNetX MNXR104344.
- H2O + Dehydroalanine → Pyruvate + NH3 in the cytosol. 2-Aminoacrylate aminohydrolase (EC 4.3.1.17, 4.2.1.13), no gene assigned. KEGG R08698; MetaNetX MNXR94778.
- H2O + Glycine + 5-10-Methylenetetrahydrofolate ⇌ L-Serine + Tetrahydrofolate in the cytosol. 5,10-Methylenetetrahydrofolate:glycine hydroxymethyltransferase (EC 2.1.2.1), encoded by NC_011144_1_1880385_1879099. KEGG R00945; MetaNetX MNXR100142.
- L-Serine + H4MPT → H2O + Glycine + 5,10-Methylenetetrahydromethanopterin in the cytosol. 5,10-methylenetetrahydromethanopterin:glycine hydroxymethyltransferase (EC 2.1.2.1), encoded by NC_011144_1_1880385_1879099. Closed in the default model.

Subsystem: glycine betaine degradation III